# Biosynthesis of cofactors - Sediminicoccus rosea
KEGG pathway srf01240
Organism: Sediminicoccus rosea (Prokaryotes > Bacteria > Alphaproteobacteria > Sediminicoccus)
The steps and any description are KEGG's general ones. This genome's genes are matched to them by orthology.
Class: Pathway map

Pyrimidine ribonucleotide biosynthesis, UMP => UDP/UTP,CDP/CTP (module M00052, complete in this genome):
(1) UMP <=> UDP. ATP + UMP <=> ADP + UDP (R00158, EC 2.7.4.22). Catalysed by uridylate kinase: pyrH (LHU95_17215).
(2) UDP <=> UTP. ATP + UDP <=> ADP + UTP (R00156, EC 2.7.4.6). Catalysed by nucleoside-diphosphate kinase: ndk (LHU95_17550).
(3) UTP => CTP. ATP + UTP + Ammonia <=> ADP + Orthophosphate + CTP (R00571, EC 6.3.4.2). Catalysed by CTP synthase: LHU95_11815. Alternatively: ATP + UTP + L-Glutamine + H2O <=> ADP + Orthophosphate + CTP + L-Glutamate (R00573, EC 6.3.4.2). Catalysed by CTP synthase: LHU95_11815.
(4) CTP <=> CDP. ATP + CDP <=> ADP + CTP (R00570, EC 2.7.4.6). Catalysed by nucleoside-diphosphate kinase: ndk.

Coenzyme A biosynthesis, pantothenate => CoA (module M00120, complete in this genome):
(1) Pantothenate => D-4'-Phosphopantothenate. ATP + Pantothenate <=> ADP + D-4'-Phosphopantothenate (R03018, EC 2.7.1.33). Catalysed by type III pantothenate kinase: LHU95_06820.
(2) D-4'-Phosphopantothenate => (R)-4'-Phosphopantothenoyl-L-cysteine. CTP + D-4'-Phosphopantothenate + L-Cysteine <=> CMP + Diphosphate + (R)-4'-Phosphopantothenoyl-L-cysteine (R04231, EC 6.3.2.5). Catalysed by phosphopantothenoylcysteine decarboxylase / phosphopantothenate---cysteine ligase: coaBC (LHU95_05450).
(3) (R)-4'-Phosphopantothenoyl-L-cysteine => Pantetheine 4'-phosphate. (R)-4'-Phosphopantothenoyl-L-cysteine <=> Pantetheine 4'-phosphate + CO2 (R03269, EC 4.1.1.36). Catalysed by phosphopantothenoylcysteine decarboxylase / phosphopantothenate---cysteine ligase: coaBC.
(4) Pantetheine 4'-phosphate => Dephospho-CoA. ATP + Pantetheine 4'-phosphate <=> Diphosphate + Dephospho-CoA (R03035, EC 2.7.7.3). Catalysed by pantetheine-phosphate adenylyltransferase: coaD (LHU95_17065).
(5) Dephospho-CoA => CoA. ATP + Dephospho-CoA <=> ADP + CoA (R00130, EC 2.7.1.24). Catalysed by dephospho-CoA kinase: coaE (LHU95_18410).

Molybdenum cofactor biosynthesis, GTP => molybdenum cofactor (module M00880, complete in this genome):
(1) GTP => (8S)-3',8-Cyclo-7,8-dihydroguanosine 5'-triphosphate. GTP + S-Adenosyl-L-methionine + Reduced acceptor <=> (8S)-3',8-Cyclo-7,8-dihydroguanosine 5'-triphosphate + 5'-Deoxyadenosine + L-Methionine + Acceptor (R09394, EC 4.1.99.22). Catalysed by GTP 3',8-cyclase: moaA (LHU95_05120).
(2) (8S)-3',8-Cyclo-7,8-dihydroguanosine 5'-triphosphate => Precursor Z. (8S)-3',8-Cyclo-7,8-dihydroguanosine 5'-triphosphate + H2O <=> Precursor Z + Diphosphate (R11372, EC 4.6.1.17). Catalysed by cyclic pyranopterin monophosphate synthase: moaC (LHU95_10300).
(3) Precursor Z => Molybdopterin. Precursor Z + 2 Thiocarboxy-[sulfur-carrier protein] <=> Molybdopterin + 2 Sulfur-carrier protein (R09395, EC 2.8.1.12). Catalysed by molybdopterin synthase catalytic subunit: LHU95_12845.
(4) Molybdopterin => Adenylated molybdopterin. ATP + Molybdopterin <=> Diphosphate + Adenylated molybdopterin (R09726, EC 2.7.7.75). Catalysed by molybdopterin adenylyltransferase: moaB (LHU95_10275).
(5) Adenylated molybdopterin => Molybdoenzyme molybdenum cofactor. Adenylated molybdopterin + Molybdate <=> Molybdoenzyme molybdenum cofactor + AMP + H2O (R09735, EC 2.10.1.1). Catalysed by molybdopterin molybdotransferase: LHU95_03685, LHU95_10305.

Adenine ribonucleotide biosynthesis, IMP => ADP,ATP (module M00049, complete in this genome):
(1) IMP => N6-(1,2-Dicarboxyethyl)-AMP. GTP + IMP + L-Aspartate <=> GDP + Orthophosphate + N6-(1,2-Dicarboxyethyl)-AMP (R01135, EC 6.3.4.4). Catalysed by adenylosuccinate synthase: LHU95_18250.
(2) N6-(1,2-Dicarboxyethyl)-AMP => AMP. N6-(1,2-Dicarboxyethyl)-AMP <=> Fumarate + AMP (R01083, EC 4.3.2.2). Catalysed by adenylosuccinate lyase: purB (LHU95_19305).
(3) AMP => ADP. ATP + AMP <=> 2 ADP (R00127, EC 2.7.4.3). Catalysed by adenylate kinase: LHU95_17720.
(4) ADP => ATP. ATP + NDP <=> ADP + Nucleoside triphosphate (R00331, EC 2.7.4.6). Catalysed by nucleoside-diphosphate kinase: ndk.

C1-unit interconversion, prokaryotes (module M00140, complete in this genome):
(1) Tetrahydrofolate => 5,10-Methylenetetrahydrofolate. 5,10-Methylenetetrahydrofolate + Glycine + H2O <=> Tetrahydrofolate + L-Serine (R00945, EC 2.1.2.1). Catalysed by glycine hydroxymethyltransferase: LHU95_20420.
(2) 5,10-Methylenetetrahydrofolate <=> 5,10-Methenyltetrahydrofolate. 5,10-Methylenetetrahydrofolate + NADP+ <=> 5,10-Methenyltetrahydrofolate + NADPH (R01220, EC 1.5.1.5). Catalysed by methylenetetrahydrofolate dehydrogenase (NADP+) / methenyltetrahydrofolate cyclohydrolase: folD (LHU95_01170).
(3) 5,10-Methenyltetrahydrofolate <=> 10-Formyltetrahydrofolate. 5,10-Methenyltetrahydrofolate + H2O <=> 10-Formyltetrahydrofolate + H+ (R01655, EC 3.5.4.9). Catalysed by methylenetetrahydrofolate dehydrogenase (NADP+) / methenyltetrahydrofolate cyclohydrolase: folD.
(4) 10-Formyltetrahydrofolate => Tetrahydrofolate. Tetrahydrofolate + Formate + ATP <=> ADP + Orthophosphate + 10-Formyltetrahydrofolate (R00943, EC 6.3.4.3). Catalysed by formate--tetrahydrofolate ligase: LHU95_18145.

Lipoic acid biosynthesis, plants and bacteria, octanoyl-ACP => dihydrolipoyl-E2/H (module M00881, complete in this genome):
(1) Octanoyl-[acp] => [Lipoyl-carrier protein E2]-N6-octanoyl-L-lysine. Octanoyl-[acp] + Lipoyl-carrier protein E2 <=> [Lipoyl-carrier protein E2]-N6-octanoyl-L-lysine + Acyl-carrier protein (R12427, EC 2.3.1.181). Catalysed by lipoyl(octanoyl) transferase: lipB (LHU95_18645).
(2) [Lipoyl-carrier protein E2]-N6-octanoyl-L-lysine => Enzyme N6-(dihydrolipoyl)lysine. [Lipoyl-carrier protein E2]-N6-octanoyl-L-lysine + [Fe-S] cluster scaffold protein carrying a [4Fe-4S]2+ cluster + 2 S-Adenosyl-L-methionine + 2 Reduced [2Fe-2S] ferredoxin + 8 H+ <=> Enzyme N6-(dihydrolipoyl)lysine + [Fe-S] cluster scaffold protein + 2 Hydrogen sulfide + 4 Fe2+ + 2 L-Methionine + 2 5'-Deoxyadenosine + 2 Oxidized [2Fe-2S] ferredoxin (R12423, EC 2.8.1.8). Catalysed by lipoyl synthase: lipA (LHU95_09070).
(3) From the substrate of step 1: Octanoyl-[acp] => [Glycine cleavage system H]-N6-octanoyl-L-lysine. Octanoyl-[acp] + Glycine cleavage system H <=> [Glycine cleavage system H]-N6-octanoyl-L-lysine + Acyl-carrier protein (R12428, EC 2.3.1.181). Catalysed by lipoyl(octanoyl) transferase: lipB.
(4) [Glycine cleavage system H]-N6-octanoyl-L-lysine => Dihydrolipoylprotein. [Glycine cleavage system H]-N6-octanoyl-L-lysine + [Fe-S] cluster scaffold protein carrying a [4Fe-4S]2+ cluster + 2 S-Adenosyl-L-methionine + 2 Reduced [2Fe-2S] ferredoxin + 8 H+ <=> Dihydrolipoylprotein + [Fe-S] cluster scaffold protein + 2 Hydrogen sulfide + 4 Fe2+ + 2 L-Methionine + 2 5'-Deoxyadenosine + 2 Oxidized [2Fe-2S] ferredoxin (R12424, EC 2.8.1.8). Catalysed by lipoyl synthase: lipA.

Glutathione biosynthesis, glutamate => glutathione (module M00118, complete in this genome):
(1) L-Glutamate => gamma-L-Glutamyl-L-cysteine. ATP + L-Glutamate + L-Cysteine <=> ADP + Orthophosphate + gamma-L-Glutamyl-L-cysteine (R00894, EC 6.3.2.2). Catalysed by glutamate---cysteine ligase: LHU95_12005.
(2) gamma-L-Glutamyl-L-cysteine => Glutathione. ATP + gamma-L-Glutamyl-L-cysteine + Glycine <=> ADP + Orthophosphate + Glutathione (R00497, EC 6.3.2.3). Catalysed by glutathione synthase: gshB (LHU95_05560).

Heme biosynthesis, plants and bacteria, glutamate => heme (module M00121, partly present):
(1) L-Glutamate => L-Glutamyl-tRNA(Glu). tRNA(Glu) + L-Glutamate + ATP <=> L-Glutamyl-tRNA(Glu) + Diphosphate + AMP (R05578, EC 6.1.1.17). Catalysed by glutamyl-tRNA synthetase: LHU95_03615, gltX (LHU95_08465).
(2) L-Glutamyl-tRNA(Glu) => (S)-4-Amino-5-oxopentanoate. Reaction R04109. No gene is listed for this step.
(3) (S)-4-Amino-5-oxopentanoate => 5-Aminolevulinate. 5-Aminolevulinate <=> (S)-4-Amino-5-oxopentanoate (R02272, EC 5.4.3.8). Catalysed by glutamate-1-semialdehyde 2,1-aminomutase: LHU95_00370, LHU95_05745, LHU95_08200.
(4) 5-Aminolevulinate => Porphobilinogen. 2 5-Aminolevulinate <=> Porphobilinogen + 2 H2O (R00036, EC 4.2.1.24). Catalysed by porphobilinogen synthase: hemB (LHU95_12890).
(5) Porphobilinogen => Hydroxymethylbilane. 4 Porphobilinogen + H2O <=> Hydroxymethylbilane + 4 Ammonia (R00084, EC 2.5.1.61). Catalysed by hydroxymethylbilane synthase: hemC (LHU95_02730), hemC (LHU95_14015).
(6) Hydroxymethylbilane => Uroporphyrinogen III. Hydroxymethylbilane <=> Uroporphyrinogen III + H2O (R03165, EC 4.2.1.75). Catalysed by uroporphyrinogen-III synthase: LHU95_02725.
(7) Uroporphyrinogen III => Coproporphyrinogen III. Uroporphyrinogen III <=> Coproporphyrinogen III + 4 CO2 (R03197, EC 4.1.1.37). Catalysed by uroporphyrinogen decarboxylase: hemE (LHU95_00005).
(8) Coproporphyrinogen III => Protoporphyrinogen IX. Coproporphyrinogen III + Oxygen <=> Protoporphyrinogen IX + 2 CO2 + 2 H2O (R03220, EC 1.3.3.3). Catalysed by coproporphyrinogen III oxidase: hemF (LHU95_13670). Alternatively: Coproporphyrinogen III + 2 S-Adenosyl-L-methionine <=> Protoporphyrinogen IX + 2 CO2 + 2 L-Methionine + 2 5'-Deoxyadenosine (R06895, EC 1.3.98.3). Catalysed by oxygen-independent coproporphyrinogen III oxidase: hemN (LHU95_12160).
(9) Protoporphyrinogen IX => Protoporphyrin. Protoporphyrinogen IX + 3 Acceptor <=> Protoporphyrin + 3 Reduced acceptor (R12605, EC 1.3.99.-). Catalysed by protoporphyrinogen IX oxidase: hemJ (LHU95_00225).
(10) Protoporphyrin => Heme. Protoporphyrin + Fe2+ <=> Heme + 2 H+ (R00310, EC 4.98.1.1). Catalysed by protoporphyrin/coproporphyrin ferrochelatase: hemH (LHU95_23350).

Pimeloyl-ACP biosynthesis, BioC-BioH pathway, malonyl-ACP => pimeloyl-ACP (module M00572, partly present):
(1) Malonyl-[acyl-carrier protein] => Malonyl-[acp] methyl ester. S-Adenosyl-L-methionine + Malonyl-[acyl-carrier protein] <=> S-Adenosyl-L-homocysteine + Malonyl-[acp] methyl ester (R09543, EC 2.1.1.197). Catalysed by malonyl-CoA O-methyltransferase: LHU95_02295.
(2) Malonyl-[acp] methyl ester => 3-Ketoglutaryl-[acp] methyl ester. Malonyl-[acp] methyl ester + Malonyl-[acyl-carrier protein] <=> 3-Ketoglutaryl-[acp] methyl ester + CO2 + Acyl-carrier protein (R10115, EC 2.3.1.179, 2.3.1.41). Catalysed by 3-oxoacyl-[acyl-carrier-protein] synthase I: LHU95_02540; 3-oxoacyl-[acyl-carrier-protein] synthase II: LHU95_12120, LHU95_12125, fabF (LHU95_19445).
(3) 3-Ketoglutaryl-[acp] methyl ester => 3-Hydroxyglutaryl-[acp] methyl ester. 3-Ketoglutaryl-[acp] methyl ester + NADPH + H+ <=> 3-Hydroxyglutaryl-[acp] methyl ester + NADP+ (R10116, EC 1.1.1.100). Catalysed by 3-oxoacyl-[acyl-carrier protein] reductase: fabG (LHU95_02525), LHU95_03535, LHU95_05040, LHU95_07140, LHU95_10150, LHU95_10785, LHU95_14695, LHU95_21975, fabG (LHU95_23070).
(4) 3-Hydroxyglutaryl-[acp] methyl ester => Enoylglutaryl-[acp] methyl ester. 3-Hydroxyglutaryl-[acp] methyl ester <=> Enoylglutaryl-[acp] methyl ester + H2O (R10117, EC 4.2.1.59). Catalysed by 3-hydroxyacyl-[acyl-carrier-protein] dehydratase: LHU95_12130, fabZ (LHU95_17260).
(5) Enoylglutaryl-[acp] methyl ester => Glutaryl-[acp] methyl ester. Enoylglutaryl-[acp] methyl ester + NADPH + H+ <=> Glutaryl-[acp] methyl ester + NADP+ (R10118, EC 1.3.1.10). Catalysed by enoyl-[acyl-carrier protein] reductase I: fabI (LHU95_07075), fabI (LHU95_13270).
(6) Glutaryl-[acp] methyl ester => 3-Ketopimeloyl-[acp] methyl ester. Glutaryl-[acp] methyl ester + Malonyl-[acyl-carrier protein] <=> 3-Ketopimeloyl-[acp] methyl ester + CO2 + Acyl-carrier protein (R10119, EC 2.3.1.179, 2.3.1.41). Catalysed by 3-oxoacyl-[acyl-carrier-protein] synthase I: LHU95_02540; 3-oxoacyl-[acyl-carrier-protein] synthase II: LHU95_12120, LHU95_12125, fabF.
(7) 3-Ketopimeloyl-[acp] methyl ester => 3-Hydroxypimeloyl-[acp] methyl ester. 3-Ketopimeloyl-[acp] methyl ester + NADPH + H+ <=> 3-Hydroxypimeloyl-[acp] methyl ester + NADP+ (R10120, EC 1.1.1.100). Catalysed by 3-oxoacyl-[acyl-carrier protein] reductase: fabG, LHU95_03535, LHU95_05040, LHU95_07140, LHU95_10150, LHU95_10785, LHU95_14695, LHU95_21975.
(8) 3-Hydroxypimeloyl-[acp] methyl ester => Enoylpimeloyl-[acp] methyl ester. 3-Hydroxypimeloyl-[acp] methyl ester <=> Enoylpimeloyl-[acp] methyl ester + H2O (R10121, EC 4.2.1.59). Catalysed by 3-hydroxyacyl-[acyl-carrier-protein] dehydratase: LHU95_12130, fabZ.
(9) Enoylpimeloyl-[acp] methyl ester => Pimeloyl-[acyl-carrier protein] methyl ester. Enoylpimeloyl-[acp] methyl ester + NADPH + H+ <=> Pimeloyl-[acyl-carrier protein] methyl ester + NADP+ (R10122, EC 1.3.1.10). Catalysed by enoyl-[acyl-carrier protein] reductase I: fabI.
(10) Pimeloyl-[acyl-carrier protein] methyl ester => Pimeloyl-[acyl-carrier protein]. Reaction R09725. No gene is listed for this step.

Riboflavin biosynthesis, plants and bacteria, GTP => riboflavin/FMN/FAD (module M00125, partly present):
(1) GTP => 2,5-Diamino-6-(5-phospho-D-ribosylamino)pyrimidin-4(3H)-one. GTP + 4 H2O <=> Formate + 2,5-Diamino-6-(5-phospho-D-ribosylamino)pyrimidin-4(3H)-one + 2 Orthophosphate (R00425, EC 3.5.4.25). Catalysed by GTP cyclohydrolase II: ribA (LHU95_20805); 3,4-dihydroxy 2-butanone 4-phosphate synthase / GTP cyclohydrolase II: ribB (LHU95_20955).
(2) 2,5-Diamino-6-(5-phospho-D-ribosylamino)pyrimidin-4(3H)-one => 5-Amino-6-(5'-phosphoribosylamino)uracil. 2,5-Diamino-6-(5-phospho-D-ribosylamino)pyrimidin-4(3H)-one + H2O <=> 5-Amino-6-(5'-phosphoribosylamino)uracil + Ammonia (R03459, EC 3.5.4.26). Catalysed by diaminohydroxyphosphoribosylaminopyrimidine deaminase / 5-amino-6-(5-phosphoribosylamino)uracil reductase: ribD (LHU95_20945).
(3) 5-Amino-6-(5'-phosphoribosylamino)uracil => 5-Amino-6-(5'-phospho-D-ribitylamino)uracil. 5-Amino-6-(5'-phospho-D-ribitylamino)uracil + NADP+ <=> 5-Amino-6-(5'-phosphoribosylamino)uracil + NADPH + H+ (R03458, EC 1.1.1.193). Catalysed by diaminohydroxyphosphoribosylaminopyrimidine deaminase / 5-amino-6-(5-phosphoribosylamino)uracil reductase: ribD.
(4) 5-Amino-6-(5'-phospho-D-ribitylamino)uracil => 5-Amino-6-(1-D-ribitylamino)uracil. Reaction R07280. No gene is listed for this step.
(5) New starting compound: D-Ribulose 5-phosphate => L-3,4-Dihydroxybutan-2-one 4-phosphate. D-Ribulose 5-phosphate <=> L-3,4-Dihydroxybutan-2-one 4-phosphate + Formate (R07281, EC 4.1.99.12). Catalysed by 3,4-dihydroxy 2-butanone 4-phosphate synthase / GTP cyclohydrolase II: ribB.
(6) 5-Amino-6-(1-D-ribitylamino)uracil + L-3,4-Dihydroxybutan-2-one 4-phosphate => 6,7-Dimethyl-8-(D-ribityl)lumazine. 5-Amino-6-(1-D-ribitylamino)uracil + L-3,4-Dihydroxybutan-2-one 4-phosphate <=> 6,7-Dimethyl-8-(D-ribityl)lumazine + 2 H2O + Orthophosphate (R04457, EC 2.5.1.78). Catalysed by 6,7-dimethyl-8-ribityllumazine synthase: ribH (LHU95_20960).
(7) 6,7-Dimethyl-8-(D-ribityl)lumazine => Riboflavin. 2 6,7-Dimethyl-8-(D-ribityl)lumazine <=> Riboflavin + 5-Amino-6-(1-D-ribitylamino)uracil (R00066, EC 2.5.1.9). Catalysed by riboflavin synthase: LHU95_20950.
(8) Riboflavin => FMN. ATP + Riboflavin <=> ADP + FMN (R00549, EC 2.7.1.26). Catalysed by riboflavin kinase / FMN adenylyltransferase: LHU95_12050.
(9) FMN => FAD. ATP + FMN <=> Diphosphate + FAD (R00161, EC 2.7.7.2). Catalysed by riboflavin kinase / FMN adenylyltransferase: LHU95_12050.

Siroheme biosynthesis, glutamyl-tRNA => siroheme (module M00846, partly present):
(1) L-Glutamyl-tRNA(Glu) => (S)-4-Amino-5-oxopentanoate. Reaction R04109. No gene is listed for this step.
(2) (S)-4-Amino-5-oxopentanoate => 5-Aminolevulinate. Reaction R02272 (LHU95_00370, LHU95_05745, LHU95_08200), as in step 3 of module M00121.
(3) 5-Aminolevulinate => Porphobilinogen. Reaction R00036 (hemB), as in step 4 of module M00121.
(4) Porphobilinogen => Hydroxymethylbilane. Reaction R00084 (hemC), as in step 5 of module M00121.
(5) Hydroxymethylbilane => Uroporphyrinogen III. Reaction R03165 (LHU95_02725), as in step 6 of module M00121.
(6) Uroporphyrinogen III => Precorrin 2. 2 S-Adenosyl-L-methionine + Uroporphyrinogen III <=> 2 S-Adenosyl-L-homocysteine + Precorrin 2 (R03194, EC 2.1.1.107). Catalysed by uroporphyrin-III C-methyltransferase / precorrin-2 dehydrogenase / sirohydrochlorin ferrochelatase: cysG (LHU95_18820); uroporphyrin-III C-methyltransferase: cobA (LHU95_18120).
(7) Precorrin 2 => Sirohydrochlorin. Precorrin 2 + NAD+ <=> Sirohydrochlorin + NADH + H+ (R03947, EC 1.3.1.76). Catalysed by uroporphyrin-III C-methyltransferase / precorrin-2 dehydrogenase / sirohydrochlorin ferrochelatase: cysG; precorrin-2 dehydrogenase: LHU95_18130.
(8) Sirohydrochlorin => Siroheme. Siroheme + 2 H+ <=> Fe2+ + Sirohydrochlorin (R02864, EC 4.99.1.4). Catalysed by uroporphyrin-III C-methyltransferase / precorrin-2 dehydrogenase / sirohydrochlorin ferrochelatase: cysG.

De novo pyrimidine biosynthesis, glutamine (+ PRPP) => UMP (module M00051, partly present):
(1) L-Glutamine => Carbamoyl phosphate. 2 ATP + L-Glutamine + HCO3- + H2O <=> 2 ADP + Orthophosphate + L-Glutamate + Carbamoyl phosphate (R00575, EC 6.3.5.5). Catalysed by carbamoyl-phosphate synthase large subunit: carB (LHU95_22270); carbamoyl-phosphate synthase small subunit: carA (LHU95_22235).
(2) Carbamoyl phosphate => N-Carbamoyl-L-aspartate. Carbamoyl phosphate + L-Aspartate <=> Orthophosphate + N-Carbamoyl-L-aspartate (R01397, EC 2.1.3.2). Catalysed by aspartate carbamoyltransferase catalytic subunit: LHU95_17350.
(3) N-Carbamoyl-L-aspartate => (S)-Dihydroorotate. (S)-Dihydroorotate + H2O <=> N-Carbamoyl-L-aspartate (R01993, EC 3.5.2.3). Catalysed by dihydroorotase: LHU95_03965, LHU95_15920, pyrC (LHU95_17360).
(4) (S)-Dihydroorotate => Orotate. (S)-Dihydroorotate + Quinone <=> Orotate + Hydroquinone (R01868, EC 1.3.5.2). Catalysed by dihydroorotate dehydrogenase: LHU95_20720.
(5) Orotate + 5-Phospho-alpha-D-ribose 1-diphosphate => Orotidine 5'-phosphate. Orotidine 5'-phosphate + Diphosphate <=> Orotate + 5-Phospho-alpha-D-ribose 1-diphosphate (R01870, EC 2.4.2.10). Catalysed by orotate phosphoribosyltransferase: LHU95_10935.
(6) Orotidine 5'-phosphate => UMP. Orotidine 5'-phosphate <=> UMP + CO2 (R00965, EC 4.1.1.23). Catalysed by orotidine-5'-phosphate decarboxylase: pyrF (LHU95_08565).

Ubiquinone biosynthesis, prokaryotes, chorismate (+ polyprenyl-PP) => ubiquinol (module M00117, partly present):
(1) Chorismate <=> 4-Hydroxybenzoate. Reaction R01302. No gene is listed for this step.
(2) 4-Hydroxybenzoate + all-trans-Polyprenyl diphosphate => 4-Hydroxy-3-polyprenylbenzoate. all-trans-Polyprenyl diphosphate + 4-Hydroxybenzoate <=> 4-Hydroxy-3-polyprenylbenzoate + Diphosphate (R05000, EC 2.5.1.39). Catalysed by 4-hydroxybenzoate polyprenyltransferase: ubiA (LHU95_12015).
(3) 4-Hydroxy-3-polyprenylbenzoate => 2-Polyprenylphenol. Reaction R04985. No gene is listed for this step.
(4) 2-Polyprenylphenol => 2-Polyprenyl-6-hydroxyphenol. Reaction R08768. No gene is listed for this step.
(5) 2-Polyprenyl-6-hydroxyphenol => 2-Polyprenyl-6-methoxyphenol. 2-Polyprenyl-6-hydroxyphenol + S-Adenosyl-L-methionine <=> 2-Polyprenyl-6-methoxyphenol + S-Adenosyl-L-homocysteine (R08769, EC 2.1.1.222). Catalysed by 2-polyprenyl-6-hydroxyphenyl methylase / 3-demethylubiquinone-9 3-methyltransferase: ubiG (LHU95_08940).
(6) 2-Polyprenyl-6-methoxyphenol => 2-Methoxy-6-all-trans-polyprenyl-1,4-benzoquinol. 2-Polyprenyl-6-methoxyphenol + Oxygen <=> 2-Methoxy-6-all-trans-polyprenyl-1,4-benzoquinol + H2O (R12658, EC 1.14.13.-). Catalysed by 2-octaprenyl-6-methoxyphenol hydroxylase: LHU95_00710.
(7) 2-Methoxy-6-all-trans-polyprenyl-1,4-benzoquinol => 5-Methoxy-2-methyl-3-(all-trans-polyprenyl)benzene-1,4-diol. S-Adenosyl-L-methionine + 2-Methoxy-6-all-trans-polyprenyl-1,4-benzoquinol <=> S-Adenosyl-L-homocysteine + 5-Methoxy-2-methyl-3-(all-trans-polyprenyl)benzene-1,4-diol (R09737, EC 2.1.1.201). Catalysed by demethylmenaquinone methyltransferase / 2-methoxy-6-polyprenyl-1,4-benzoquinol methylase: LHU95_02595, LHU95_18395.
(8) 5-Methoxy-2-methyl-3-(all-trans-polyprenyl)benzene-1,4-diol => 3-Demethylubiquinol. 5-Methoxy-2-methyl-3-(all-trans-polyprenyl)benzene-1,4-diol + Reduced acceptor + Oxygen <=> 3-Demethylubiquinol + Acceptor + H2O (R12067, EC 1.14.99.60). Catalysed by 3-demethoxyubiquinol 3-hydroxylase: LHU95_07970, LHU95_14595.
(9) 3-Demethylubiquinol => Ubiquinol. S-Adenosyl-L-methionine + 3-Demethylubiquinol <=> S-Adenosyl-L-homocysteine + Ubiquinol (R12657, EC 2.1.1.64). Catalysed by 2-polyprenyl-6-hydroxyphenyl methylase / 3-demethylubiquinone-9 3-methyltransferase: ubiG.

Thiamine biosynthesis, prokaryotes, AIR (+ DXP/tyrosine) => TMP/TPP (module M00127, partly present):
(1) Sulfur-carrier protein => Adenylyl-[sulfur-carrier protein]. Reaction R07459. No gene is listed for this step.
(2) Adenylyl-[sulfur-carrier protein] => Thiocarboxy-[sulfur-carrier protein]. Reaction R07461. No gene is listed for this step.
(3) New starting compound: L-Tyrosine => Iminoglycine. Reaction R10246. No gene is listed for this step.
(4) 1-Deoxy-D-xylulose 5-phosphate + Iminoglycine + Thiocarboxy-[sulfur-carrier protein] => 2-[(2R,5Z)-2-Carboxy-4-methylthiazol-5(2H)-ylidene]ethyl phosphate. 1-Deoxy-D-xylulose 5-phosphate + Iminoglycine + Thiocarboxy-[sulfur-carrier protein] <=> 2-[(2R,5Z)-2-Carboxy-4-methylthiazol-5(2H)-ylidene]ethyl phosphate + Sulfur-carrier protein + 2 H2O (R10247, EC 2.8.1.10). Catalysed by thiazole synthase: LHU95_21970.
(5) 2-[(2R,5Z)-2-Carboxy-4-methylthiazol-5(2H)-ylidene]ethyl phosphate => 2-(2-Carboxy-4-methylthiazol-5-yl)ethyl phosphate. Reaction R09977. No gene is listed for this step.
(6) New starting compound: Aminoimidazole ribotide => 4-Amino-2-methyl-5-(phosphooxymethyl)pyrimidine. Aminoimidazole ribotide + S-Adenosyl-L-methionine <=> 4-Amino-2-methyl-5-(phosphooxymethyl)pyrimidine + 5'-Deoxyadenosine + L-Methionine + Formate + CO (R03472, EC 4.1.99.17). Catalysed by phosphomethylpyrimidine synthase: thiC (LHU95_07160).
(7) 4-Amino-2-methyl-5-(phosphooxymethyl)pyrimidine => 4-Amino-5-hydroxymethyl-2-methylpyrimidine diphosphate. ATP + 4-Amino-2-methyl-5-(phosphooxymethyl)pyrimidine <=> ADP + 4-Amino-5-hydroxymethyl-2-methylpyrimidine diphosphate (R04509, EC 2.7.4.7). Catalysed by hydroxymethylpyrimidine/phosphomethylpyrimidine kinase: thiD (LHU95_13585).
(8) 4-Amino-5-hydroxymethyl-2-methylpyrimidine diphosphate + 2-(2-Carboxy-4-methylthiazol-5-yl)ethyl phosphate => Thiamin monophosphate. 4-Amino-5-hydroxymethyl-2-methylpyrimidine diphosphate + 2-(2-Carboxy-4-methylthiazol-5-yl)ethyl phosphate <=> Thiamin monophosphate + Diphosphate + CO2 (R10712, EC 2.5.1.3). Catalysed by thiamine-phosphate pyrophosphorylase: thiE (LHU95_10325), LHU95_20750.
(9) Thiamin monophosphate => Thiamin diphosphate. ATP + Thiamin monophosphate <=> ADP + Thiamin diphosphate (R00617, EC 2.7.4.16). Catalysed by thiamine-monophosphate kinase: thiL (LHU95_20970).

Pyridoxal phosphate biosynthesis, erythrose-4P => pyridoxal-P (module M00124, partly present):
(1) D-Erythrose 4-phosphate <=> 4-Phospho-D-erythronate. Reaction R01825. No gene is listed for this step.
(2) 4-Phospho-D-erythronate <=> 2-Oxo-3-hydroxy-4-phosphobutanoate. Reaction R04210. No gene is listed for this step.
(3) 2-Oxo-3-hydroxy-4-phosphobutanoate <=> O-Phospho-4-hydroxy-L-threonine. O-Phospho-4-hydroxy-L-threonine + 2-Oxoglutarate <=> 2-Oxo-3-hydroxy-4-phosphobutanoate + L-Glutamate (R05085, EC 2.6.1.52). Catalysed by phosphoserine aminotransferase: LHU95_16435.
(4) O-Phospho-4-hydroxy-L-threonine => 2-Amino-3-oxo-4-phosphonooxybutyrate. O-Phospho-4-hydroxy-L-threonine + NAD+ <=> 2-Amino-3-oxo-4-phosphonooxybutyrate + NADH + H+ (R05681, EC 1.1.1.262). Catalysed by 4-hydroxythreonine-4-phosphate dehydrogenase: pdxA (LHU95_01925).
(5) 2-Amino-3-oxo-4-phosphonooxybutyrate => 3-Amino-2-oxopropyl phosphate. 2-Amino-3-oxo-4-phosphonooxybutyrate <=> 3-Amino-2-oxopropyl phosphate + CO2 (R07406, EC 1.1.1.262). Catalysed by 4-hydroxythreonine-4-phosphate dehydrogenase: pdxA.
(6) 3-Amino-2-oxopropyl phosphate => Pyridoxine phosphate. 3-Amino-2-oxopropyl phosphate + 1-Deoxy-D-xylulose 5-phosphate <=> Pyridoxine phosphate + Orthophosphate + 2 H2O (R05838, EC 2.6.99.2). Catalysed by pyridoxine 5-phosphate synthase: LHU95_01930.
(7) Pyridoxine phosphate => Pyridoxal phosphate. Pyridoxine phosphate + Oxygen <=> Hydrogen peroxide + Pyridoxal phosphate (R00278, EC 1.4.3.5). Catalysed by pyridoxamine 5'-phosphate oxidase: LHU95_09000, pdxH (LHU95_13275).

NAD biosynthesis, aspartate => quinolinate => NAD (module M00115, partly present):
(1) L-Aspartate => Iminoaspartate. L-Aspartate + NAD+ <=> Iminoaspartate + NADH + H+ (R07410, EC 1.4.1.21). Catalysed by aspartate dehydrogenase: LHU95_07690. Alternatively: L-Aspartate + NADP+ <=> Iminoaspartate + NADPH + H+ (R07407, EC 1.4.1.21). Catalysed by aspartate dehydrogenase: LHU95_07690.
(2) Iminoaspartate => Quinolinate. Reaction R04292. No gene is listed for this step.
(3) Quinolinate => Nicotinate D-ribonucleotide. Reaction R03348. No gene is listed for this step.
(4) Nicotinate D-ribonucleotide => Deamino-NAD+. ATP + Nicotinate D-ribonucleotide <=> Diphosphate + Deamino-NAD+ (R03005, EC 2.7.7.18). Catalysed by nicotinate-nucleotide adenylyltransferase: LHU95_05245.
(5) Deamino-NAD+ => NAD+. ATP + Deamino-NAD+ + Ammonia <=> AMP + Diphosphate + NAD+ (R00189, EC 6.3.1.5). Catalysed by NAD+ synthase: LHU95_03625.

Further reactions:
* 1,4-Dihydroxy-2-naphthoyl-CoA => 1,4-Dihydroxy-2-naphthoate. 1,4-Dihydroxy-2-naphthoyl-CoA + H2O <=> 1,4-Dihydroxy-2-naphthoate + CoA (R07262, EC 3.1.2.28). Catalysed by 1,4-dihydroxy-2-naphthoyl-CoA hydrolase: LHU95_00095.
* Hydrogenobyrinate a,c diamide => Cob(II)yrinate a,c diamide. Hydrogenobyrinate a,c diamide + Cobalt ion + ATP + H2O <=> Cob(II)yrinate a,c diamide + Orthophosphate + ADP + H+ (R05227, EC 6.6.1.2). Catalysed by cobaltochelatase CobS: cobS (LHU95_23035); cobaltochelatase CobT: cobT (LHU95_23030).
* Demethylmenaquinol => Menaquinol. Demethylmenaquinol + S-Adenosyl-L-methionine <=> Menaquinol + S-Adenosyl-L-homocysteine (R09736, EC 2.1.1.163). Catalysed by demethylmenaquinone methyltransferase / 2-methoxy-6-polyprenyl-1,4-benzoquinol methylase: LHU95_02595, LHU95_18395.
* Cob(II)yrinate a,c diamide => Adenosyl cobyrinate a,c diamide. 2 ATP + 2 Cob(II)yrinate a,c diamide + [Reduced NADPH---hemoprotein reductase] <=> 2 Triphosphate + 2 Adenosyl cobyrinate a,c diamide + [Oxidized NADPH---hemoprotein reductase] (R12184, EC 2.5.1.17). Catalysed by cob(I)alamin adenosyltransferase: cobO (LHU95_22790).
* Dimethylbenzimidazole => N1-(5-Phospho-alpha-D-ribosyl)-5,6-dimethylbenzimidazole. Nicotinate D-ribonucleotide + Dimethylbenzimidazole <=> Nicotinate + N1-(5-Phospho-alpha-D-ribosyl)-5,6-dimethylbenzimidazole + H+ (R04148, EC 2.4.2.21). Catalysed by nicotinate-nucleotide--dimethylbenzimidazole phosphoribosyltransferase: cobT (LHU95_22775).
* N1-(5-Phospho-alpha-D-ribosyl)-5,6-dimethylbenzimidazole => alpha-Ribazole. N1-(5-Phospho-alpha-D-ribosyl)-5,6-dimethylbenzimidazole + H2O <=> alpha-Ribazole + Orthophosphate (R04594, EC 3.1.3.73). Catalysed by alpha-ribazole phosphatase: LHU95_22785.
* Adenosine-GDP-cobinamide + alpha-Ribazole => Cobamide coenzyme. Cobamide coenzyme + GMP <=> Adenosine-GDP-cobinamide + alpha-Ribazole (R05223, EC 2.7.8.26). Catalysed by adenosylcobinamide-GDP ribazoletransferase: LHU95_22780.
* Coproporphyrin III => Fe-coproporphyrin III. Fe-coproporphyrin III + 2 H+ <=> Coproporphyrin III + Fe2+ (R11329, EC 4.99.1.9). Catalysed by protoporphyrin/coproporphyrin ferrochelatase: hemH.
* D-Mannose 1-phosphate => GDP-mannose. GTP + D-Mannose 1-phosphate <=> Diphosphate + GDP-mannose (R00885, EC 2.7.7.13). Catalysed by mannose-1-phosphate guanylyltransferase: LHU95_05655.
* Glycine => 5-Aminolevulinate. Succinyl-CoA + Glycine <=> 5-Aminolevulinate + CoA + CO2 (R00830, EC 2.3.1.37). Catalysed by 5-aminolevulinate synthase: hemA (LHU95_13920).
* 7,8-Dihydroneopterin => 6-(Hydroxymethyl)-7,8-dihydropterin. 7,8-Dihydroneopterin <=> Glycolaldehyde + 6-(Hydroxymethyl)-7,8-dihydropterin (R03504, EC 4.1.2.25). Catalysed by 7,8-dihydroneopterin aldolase/epimerase/oxygenase: LHU95_12820.
* 6-(Hydroxymethyl)-7,8-dihydropterin => Dihydropteroate. 6-(Hydroxymethyl)-7,8-dihydropterin + 4-Aminobenzoate <=> Dihydropteroate + H2O (R03066, EC 2.5.1.15). Catalysed by dihydropteroate synthase: folP (LHU95_19200).
* 6-Hydroxymethyl-7,8-dihydropterin diphosphate => Dihydropteroate. 6-Hydroxymethyl-7,8-dihydropterin diphosphate + 4-Aminobenzoate <=> Diphosphate + Dihydropteroate (R03067, EC 2.5.1.15). Catalysed by dihydropteroate synthase: folP.
* Dihydropteroate => Dihydrofolate. ATP + Dihydropteroate + L-Glutamate <=> ADP + Orthophosphate + Dihydrofolate (R02237, EC 6.3.2.12, 6.3.2.17). Catalysed by dihydrofolate synthase / folylpolyglutamate synthase: LHU95_23085.
* D-Glucose 1-phosphate => UDP-glucose. UTP + D-Glucose 1-phosphate <=> Diphosphate + UDP-glucose (R00289, EC 2.7.7.9). Catalysed by UTP--glucose-1-phosphate uridylyltransferase: galU (LHU95_00455).
* UDP-glucose => UDP-glucuronate. UDP-glucose + H2O + 2 NAD+ <=> UDP-glucuronate + 2 NADH + 2 H+ (R00286, EC 1.1.1.22). Catalysed by UDPglucose 6-dehydrogenase: LHU95_00450.
* L-Gulonate => L-Gulono-1,4-lactone. L-Gulono-1,4-lactone + H2O <=> L-Gulonate (R02933, EC 3.1.1.17). Catalysed by gluconolactonase: LHU95_08310, LHU95_09950, LHU95_21060.
* 2-Dehydropantoate => (R)-Pantoate. (R)-Pantoate + NADP+ <=> 2-Dehydropantoate + NADPH + H+ (R02472, EC 1.1.1.169). Catalysed by 2-dehydropantoate 2-reductase: LHU95_00785, LHU95_03565, LHU95_10730, LHU95_14170, LHU95_20275.
* L-Valine <=> 3-Methyl-2-oxobutanoic acid. L-Valine + 2-Oxoglutarate <=> 3-Methyl-2-oxobutanoic acid + L-Glutamate (R01214, EC 2.6.1.42). Catalysed by branched-chain amino acid aminotransferase: LHU95_18185, LHU95_23305.
* 3-Aminopropanal => beta-Alanine. 3-Aminopropanal + NAD+ + H2O <=> beta-Alanine + NADH + H+ (R00904, EC 1.2.1.3). Catalysed by aldehyde dehydrogenase (NAD+): LHU95_10375, LHU95_12930.
* 7,8-Dihydroneopterin 3'-triphosphate => 7,8-Dihydroneopterin. 7,8-Dihydroneopterin 3'-triphosphate + 3 H2O <=> 7,8-Dihydroneopterin + 3 Orthophosphate (R04620, EC 3.1.3.1). Catalysed by alkaline phosphatase D: LHU95_22550, family.
* Heme => Heme O. Heme + H2O + trans,trans-Farnesyl diphosphate <=> Heme O + Diphosphate (R07411, EC 2.5.1.141). Catalysed by heme o synthase: LHU95_04540.
* Heme O => Heme A. Heme O + H2O + 2 Acceptor <=> Heme A + 2 Reduced acceptor (R07412, EC 1.17.99.9). Catalysed by heme a synthase: LHU95_01580.
* GTP => 7,8-Dihydroneopterin 3'-triphosphate. GTP + H2O <=> 7,8-Dihydroneopterin 3'-triphosphate + Formate (R00424, EC 3.5.4.16). Catalysed by GTP cyclohydrolase IA: LHU95_09350, folE (LHU95_22345).
* 4-Methyl-5-(2-phosphooxyethyl)thiazole + 4-Amino-5-hydroxymethyl-2-methylpyrimidine diphosphate => Thiamin monophosphate. 4-Amino-5-hydroxymethyl-2-methylpyrimidine diphosphate + 4-Methyl-5-(2-phosphooxyethyl)thiazole <=> Diphosphate + Thiamin monophosphate (R03223, EC 2.5.1.3). Catalysed by thiamine-phosphate pyrophosphorylase: thiE, LHU95_20750.
* NAD+ => NADP+. ATP + NAD+ <=> ADP + NADP+ (R00104, EC 2.7.1.23). Catalysed by NAD+ kinase: LHU95_05100.
* 6-Hydroxymethyl-7,8-dihydropterin diphosphate => N-[(7,8-Dihydropterin-6-yl)methyl]-4-(beta-D-ribofuranosyl)aniline 5'-phosphate. 6-Hydroxymethyl-7,8-dihydropterin diphosphate + 4-(beta-D-Ribofuranosyl)aniline 5'-phosphate <=> N-[(7,8-Dihydropterin-6-yl)methyl]-4-(beta-D-ribofuranosyl)aniline 5'-phosphate + Diphosphate (R10339, EC 2.5.1.105). Catalysed by 7,8-dihydropterin-6-yl-methyl-4-(beta-D-ribofuranosyl)aminobenzene 5'-phosphate synthase: LHU95_08445.
* Tetrahydrofolate <=> THF-L-glutamate. ATP + Tetrahydrofolate + L-Glutamate <=> ADP + Orthophosphate + THF-L-glutamate (R00942, EC 6.3.2.17). Catalysed by dihydrofolate synthase / folylpolyglutamate synthase: LHU95_23085.
* UDP-glucuronate <=> UDP-D-galacturonate (R01385, EC 5.1.3.6). Catalysed by UDP-glucuronate 4-epimerase: LHU95_10285.
* Thiamine => 5-(2-Hydroxyethyl)-4-methylthiazole + 4-Amino-5-hydroxymethyl-2-methylpyrimidine. Thiamine + H2O <=> 4-Amino-5-hydroxymethyl-2-methylpyrimidine + 5-(2-Hydroxyethyl)-4-methylthiazole + H+ (R02133, EC 3.5.99.2). Catalysed by thiaminase (transcriptional activator TenA): LHU95_22050.
* 4-Amino-5-hydroxymethyl-2-methylpyrimidine => 4-Amino-2-methyl-5-(phosphooxymethyl)pyrimidine. ATP + 4-Amino-5-hydroxymethyl-2-methylpyrimidine <=> ADP + 4-Amino-2-methyl-5-(phosphooxymethyl)pyrimidine (R03471, EC 2.7.1.49). Catalysed by hydroxymethylpyrimidine/phosphomethylpyrimidine kinase: thiD.
* Enzyme N6-(dihydrolipoyl)lysine <=> Enzyme N6-(lipoyl)lysine. Enzyme N6-(dihydrolipoyl)lysine + NAD+ <=> Enzyme N6-(lipoyl)lysine + NADH + H+ (R07618, EC 1.8.1.4). Catalysed by dihydrolipoyl dehydrogenase: lpdA (LHU95_04320), lpdA (LHU95_09060).
* Pyridoxal <=> Pyridoxal phosphate. ATP + Pyridoxal <=> ADP + Pyridoxal phosphate (R00174, EC 2.7.1.35). Catalysed by pyridoxine kinase: pdxY (LHU95_10235).
* L-Methionine => S-Adenosyl-L-methionine. Orthophosphate + Diphosphate + S-Adenosyl-L-methionine <=> ATP + L-Methionine + H2O (R00177, EC 2.5.1.6). Catalysed by S-adenosylmethionine synthetase: metK (LHU95_21000).
* Nicotinate => Nicotinate D-ribonucleotide. Nicotinate D-ribonucleotide + Diphosphate + ADP + Orthophosphate <=> Nicotinate + 5-Phospho-alpha-D-ribose 1-diphosphate + ATP + H2O + H+ (R01724, EC 6.3.4.21). Catalysed by nicotinate phosphoribosyltransferase: LHU95_03635.
* Cob(I)alamin => Cobamide coenzyme. ATP + Cob(I)alamin <=> Triphosphate + Cobamide coenzyme (R01492, EC 2.5.1.17). Catalysed by cob(I)alamin adenosyltransferase: cobO.
* Pyridoxine <=> Pyridoxine phosphate. ATP + Pyridoxine <=> ADP + Pyridoxine phosphate (R01909, EC 2.7.1.35). Catalysed by pyridoxine kinase: pdxY.
* 3-(4-Hydroxyphenyl)pyruvate => Homogentisate. 3-(4-Hydroxyphenyl)pyruvate + Oxygen <=> Homogentisate + CO2 (R02521, EC 1.13.11.27). Catalysed by 4-hydroxyphenylpyruvate dioxygenase: hppD (LHU95_21510).
* L-Cysteine => [Enzyme]-S-sulfanylcysteine. [Enzyme]-cysteine + L-Cysteine <=> [Enzyme]-S-sulfanylcysteine + L-Alanine (R07460, EC 2.8.1.7). Catalysed by cysteine desulfurase: LHU95_22060, LHU95_22080.
* THF-polyglutamate <=> THF-polyglutamate. ATP + THF-polyglutamate(n) + L-Glutamate <=> ADP + Orthophosphate + THF-polyglutamate(n+1) (R04241, EC 6.3.2.17). Catalysed by dihydrofolate synthase / folylpolyglutamate synthase: LHU95_23085.

Other genes on the map:
* folK (LHU95_17975): 2-amino-4-hydroxy-6-hydroxymethyldihydropteridine diphosphokinase [K00950; EC 2.7.6.3]

Modules complete in this genome:
* Adenine ribonucleotide biosynthesis, IMP => ADP,ATP (M00049)
* Pyrimidine ribonucleotide biosynthesis, UMP => UDP/UTP,CDP/CTP (M00052)
* C1-unit interconversion, prokaryotes (M00140)
* Glutathione biosynthesis, glutamate => glutathione (M00118)
* Coenzyme A biosynthesis, pantothenate => CoA (M00120)
* Lipoic acid biosynthesis, plants and bacteria, octanoyl-ACP => dihydrolipoyl-E2/H (M00881)
* Molybdenum cofactor biosynthesis, GTP => molybdenum cofactor (M00880)
